One subsystem of Escherichia_coli (ChildrenGutMicrobialGEMs), a genome-scale metabolic model of Escherichia coli: 12 reactions.

1. ATP:pyridoxal 5'-phosphotransferase, EC 2.7.1.35
   ATP + Pyridoxal ⇌ ADP + Pyridoxal phosphate  (cytosol)

2. ATP:pyridoxal 5'-phosphotransferase, EC 2.7.1.35
   ATP + PM ⇌ ADP + Pyridoxamine phosphate  (cytosol)

3. Pyridoxamine-5'-phosphate:oxygen oxidoreductase (deaminating), EC 1.4.3.5
   H2O + O2 + Pyridoxamine phosphate → Pyridoxal phosphate + NH3 + H2O2  (cytosol)

4. ATP:pyridoxal 5'-phosphotransferase, EC 2.7.1.-
   ATP + Pyridoxol ⇌ ADP + Pyridoxine phosphate  (cytosol)

5. Pyridoxine 5-phosphate:oxygen oxidoreductase (deaminating), EC 1.4.3.5
   O2 + Pyridoxine phosphate → Pyridoxal phosphate + H2O2  (cytosol)

6. O-Phospho-4-hydroxy-L-threonine phospho-lyase (adding water), EC 4.2.3.1
   H2O + 4-(Phosphonooxy)-threonine → H+ + Phosphate + 4-Hydroxy-L-threonine  (cytosol)

7. D-erythrose 4-phosphate:NAD+ oxidoreductase, EC 1.2.1.72
   H2O + NAD + D-Erythrose4-phosphate → 2 H+ + NADH + 4-Phosphoerythronate  (cytosol)

8. 4-phospho-D-erythronate:NAD+ 2-oxidoreductase, EC 1.1.1.290
   NAD + 4-Phosphoerythronate ⇌ H+ + NADH + 2-Oxo-3-hydroxy-4-phosphobutanoate  (cytosol)

9. O-Phospho-4-hydroxy-L-threonine:2-oxoglutarate aminotransferase, EC 2.6.1.52
   2-Oxoglutarate + 4-(Phosphonooxy)-threonine ⇌ L-Glutamate + 2-Oxo-3-hydroxy-4-phosphobutanoate  (cytosol)

10. NAD-dependent threonine 4-phosphate dehydrogenase, EC 1.1.1.262
   NAD + 4-(Phosphonooxy)-threonine ⇌ H+ + NADH + 2-Amino-3-oxo-4-phosphonooxybutyrate  (cytosol)

11. rxn05116
   H+ + 2-Amino-3-oxo-4-phosphonooxybutyrate → CO2 + 3-Amino-2-oxopropyl phosphate  (cytosol)
   Genes: unknown gene

12. pyridoxine 5'-phosphate synthase, EC 2.6.99.2
   1-deoxy-D-xylulose5-phosphate + 3-Amino-2-oxopropyl phosphate → 2 H+ + 2 H2O + Phosphate + Pyridoxine phosphate  (cytosol)

Subsystem: Vitamin B6 metabolism